KBase model GCF_001187845.1: Lysine degradation
Organism: Octadecabacter temperatus
3 reactions and 3 genes.
The model file names no subsystems; reactions are grouped by the subsystem or pathway that their identifiers have in BiGG, VMH, KEGG or MetaCyc, so a group may be only a fragment of its pathway.

reaction | equation | compartment | EC | gene rule | PMID
rxn02916_c0: 6-Amino-2-oxohexanoate cyclation | 2-Oxo-6-aminocaproate => H2O + H+ + delta1-Piperideine-2-carboxylate | cytosol | - | - | -
rxn00868_c0: Butanoyl-CoA:(acceptor) 2,3-oxidoreductase | NADH + H+ + Crotonyl-CoA => NAD + Butyryl-CoA | cytosol | 1.3.1.44, 1.3.8.1 | OSB_RS07805 or OSB_RS15300 | -
rxn01630_c0: 5-Aminopentanamide amidohydrolase | H2O + 5-Aminopentanamide => NH3 + 5-Aminopentanoate | cytosol | 3.5.1.30 | OSB_RS07770 | -

Genes: OSB_RS07805, OSB_RS15300, OSB_RS07770